A KEGG organism pathway
Organism: Chlamydia trachomatis G/11222 (Prokaryotes > Bacteria > Chlamydiota > Chlamydia) (part 3 of 3)
Derived from the reference map by orthology, which does not show that the pathway is active here.

Further reactions
- Indoleglycerol phosphate <=> L-Tryptophan. L-Serine + Indoleglycerol phosphate <=> L-Tryptophan + D-Glyceraldehyde 3-phosphate + H2O (R02722, EC 4.2.1.20). Catalysed by tryptophan synthase alpha chain: G11222_00875; tryptophan synthase beta chain: G11222_00870.
- (2R)-3-Sulfolactate <=> 3-Sulfopyruvate. (2R)-3-Sulfolactate + NAD+ <=> 3-Sulfopyruvate + NADH + H+ (R07136, EC 1.1.1.37). Catalysed by malate dehydrogenase: G11222_01945.
- L-Tyrosine <=> 3-(4-Hydroxyphenyl)pyruvate. L-Tyrosine + 2-Oxoglutarate <=> 3-(4-Hydroxyphenyl)pyruvate + L-Glutamate (R00734, EC 2.6.1.1). Catalysed by aspartate aminotransferase: G11222_03370.
- Dephospho-CoA <=> CoA. ATP + Dephospho-CoA <=> ADP + CoA (R00130, EC 2.7.1.24). Catalysed by dephospho-CoA kinase: coaE (G11222_02590).
- N-Acetyl-alpha-D-galactosamine 1-phosphate <=> UDP-N-acetyl-D-galactosamine. UTP + N-Acetyl-alpha-D-galactosamine 1-phosphate <=> Diphosphate + UDP-N-acetyl-D-galactosamine (R10183, EC 2.7.7.83). Catalysed by UDP-N-acetylglucosamine/UDP-N-acetylgalactosamine diphosphorylase: G11222_03805.
- L-Arginine <=> Agmatine. L-Arginine <=> Agmatine + CO2 (R00566, EC 4.1.1.19). Catalysed by arginine decarboxylase: G11222_01930.
- Sulfite <=> Hydrogen sulfide. Hydrogen sulfide + 3 NADP+ + 3 H2O <=> Sulfite + 3 NADPH + 3 H+ (R00858, EC 1.8.1.2). Catalysed by sulfite reductase (NADPH) flavoprotein alpha-component: G11222_02260.
- Dihydrolipoylprotein <=> Lipoylprotein. Dihydrolipoylprotein + NAD+ <=> Lipoylprotein + NADH + H+ (R03815, EC 1.8.1.4). Catalysed by dihydrolipoyl dehydrogenase: G11222_02935.
- Phenylpyruvate <=> L-Phenylalanine. L-Phenylalanine + 2-Oxoglutarate <=> Phenylpyruvate + L-Glutamate (R00694, EC 2.6.1.1). Catalysed by aspartate aminotransferase: G11222_03370.
- Starch <=> D-Glucose 1-phosphate. Starch + Orthophosphate <=> Amylose + D-Glucose 1-phosphate (R02111, EC 2.4.1.1). Catalysed by glycogen phosphorylase: G11222_01270.
- 2-Oxoadipate <=> Glutaryl-CoA. 2-Oxoadipate + CoA + NAD+ <=> Glutaryl-CoA + CO2 + NADH + H+ (R01933, EC 1.2.1.-). Catalysed by dihydrolipoyl dehydrogenase: G11222_02935; 2-oxoglutarate dehydrogenase E2 component (dihydrolipoamide succinyltransferase): G11222_00290, G11222_02065.
- Malonyl-[acyl-carrier protein] + Hexadecanoyl-[acp] <=> 3-Oxostearoyl-[acp]. Hexadecanoyl-[acp] + Malonyl-[acyl-carrier protein] <=> 3-Oxostearoyl-[acp] + Acyl-carrier protein + CO2 (R07762, EC 2.3.1.179). Catalysed by 3-oxoacyl-[acyl-carrier-protein] synthase II: G11222_04100.
- 3-Oxostearoyl-[acp] <=> (3R)-3-Hydroxyoctadecanoyl-[acyl-carrier protein]. 3-Oxostearoyl-[acp] + NADPH + H+ <=> (3R)-3-Hydroxyoctadecanoyl-[acyl-carrier protein] + NADP+ (R07763, EC 1.1.1.100). Catalysed by 3-oxoacyl-[acyl-carrier protein] reductase: fabG.
- (3R)-3-Hydroxyoctadecanoyl-[acyl-carrier protein] <=> (2E)-Octadecenoyl-[acp]. (3R)-3-Hydroxyoctadecanoyl-[acyl-carrier protein] <=> (2E)-Octadecenoyl-[acp] + H2O (R07764, EC 2.3.1.-, 4.2.1.-). Catalysed by 3-hydroxyacyl-[acyl-carrier-protein] dehydratase: fabZ.
- (2E)-Octadecenoyl-[acp] <=> Octadecanoyl-[acyl-carrier protein]. (2E)-Octadecenoyl-[acp] + NADH + H+ <=> Octadecanoyl-[acyl-carrier protein] + NAD+ (R07765, EC 1.3.1.9). Catalysed by enoyl-[acyl-carrier protein] reductase I: G11222_00545.
- Octanoic acid <=> [Lipoyl-carrier protein E2]-N6-octanoyl-L-lysine. ATP + Octanoic acid + Lipoyl-carrier protein E2 <=> [Lipoyl-carrier protein E2]-N6-octanoyl-L-lysine + AMP + Diphosphate (R12429, EC 6.3.1.20). Catalysed by lipoate---protein ligase: G11222_01460, G11222_02635.
- CoA <=> Acyl-carrier protein. CoA + Apo-[acyl-carrier protein] <=> Adenosine 3',5'-bisphosphate + Acyl-carrier protein (R01625, EC 2.7.8.7). Catalysed by holo-[acyl-carrier protein] synthase: acpS (G11222_00520).
- (4R)-4-Hydroxy-2-oxoglutarate <=> L-erythro-4-Hydroxyglutamate. L-erythro-4-Hydroxyglutamate + 2-Oxoglutarate <=> (4R)-4-Hydroxy-2-oxoglutarate + L-Glutamate (R05052, EC 2.6.1.1). Catalysed by aspartate aminotransferase: G11222_03370.
- alpha-D-Ribose 1,2-cyclic phosphate 5-phosphate <=> D-Ribose 1,5-bisphosphate. alpha-D-Ribose 1,2-cyclic phosphate 5-phosphate + H2O <=> D-Ribose 1,5-bisphosphate (R10205, EC 3.1.4.55). Catalysed by phosphoribosyl 1,2-cyclic phosphate phosphodiesterase: G11222_01960.
- Pyruvate <=> Acetyl-CoA. Pyruvate + CoA + NAD+ <=> Acetyl-CoA + CO2 + NADH + H+ (R00209, EC 1.2.1.104). Catalysed by pyruvate dehydrogenase E1 component subunit alpha: G11222_01255; pyruvate dehydrogenase E1 component subunit beta: G11222_01260; dihydrolipoyl dehydrogenase: G11222_02935; pyruvate dehydrogenase E2 component (dihydrolipoyllysine-residue acetyltransferase): G11222_01265.
- L-Cysteate <=> 3-Sulfopyruvate. L-Cysteate + 2-Oxoglutarate <=> 3-Sulfopyruvate + L-Glutamate (R02433, EC 2.6.1.1). Catalysed by aspartate aminotransferase: G11222_03370.
- D-Alanine <=> D-Alanyl-D-alanine. ATP + 2 D-Alanine <=> ADP + Orthophosphate + D-Alanyl-D-alanine (R01150, EC 6.3.2.4). Catalysed by D-alanine-D-alanine ligase: G11222_04060.
- 3-Sulfinylpyruvate <=> 3-Sulfino-L-alanine. 3-Sulfino-L-alanine + 2-Oxoglutarate <=> 3-Sulfinylpyruvate + L-Glutamate (R02619, EC 2.6.1.1). Catalysed by aspartate aminotransferase: G11222_03370.
- L-Cysteine + [Enzyme]-cysteine <=> [Enzyme]-S-sulfanylcysteine. [Enzyme]-cysteine + L-Cysteine <=> [Enzyme]-S-sulfanylcysteine + L-Alanine (R07460, EC 2.8.1.7). Catalysed by cysteine desulfurase: G11222_01320, G11222_03835.
- Mercaptopyruvate <=> L-Cysteine. L-Cysteine + 2-Oxoglutarate <=> Mercaptopyruvate + Glutamate (R00896, EC 2.6.1.1). Catalysed by aspartate aminotransferase: G11222_03370.
- Phosphoenolpyruvate <=> Pyruvate. Nucleoside triphosphate + Pyruvate <=> NDP + Phosphoenolpyruvate (R02320, EC 2.7.1.40). Catalysed by pyruvate kinase: G11222_01710.
- 2-Oxoglutarate <=> Succinyl-CoA. 2-Oxoglutarate + CoA + NAD+ <=> Succinyl-CoA + CO2 + NADH + H+ (R08549, EC 1.2.1.105). Catalysed by 2-oxoglutarate dehydrogenase E1 component: sucA; dihydrolipoyl dehydrogenase: G11222_02935; 2-oxoglutarate dehydrogenase E2 component (dihydrolipoamide succinyltransferase): G11222_00290, G11222_02065.
- Itaconate <=> Itaconyl-CoA. ATP + Itaconate + CoA <=> ADP + Orthophosphate + Itaconyl-CoA (R02404, EC 6.2.1.5). Catalysed by succinyl-CoA synthetase alpha subunit: G11222_04400; succinyl-CoA synthetase beta subunit: sucC.
- D-Fructose 6-phosphate <=> D-Fructose 1,6-bisphosphate. Diphosphate + D-Fructose 6-phosphate <=> Orthophosphate + D-Fructose 1,6-bisphosphate (R00764, EC 2.7.1.90). Catalysed by diphosphate-dependent phosphofructokinase: G11222_01060.
- GDP <=> GTP. GTP + Pyruvate <=> GDP + Phosphoenolpyruvate (R00430, EC 2.7.1.40). Catalysed by pyruvate kinase: G11222_01710.
- Xanthosine 5'-phosphate <=> Xanthosine. Xanthosine 5'-phosphate + H2O <=> Xanthosine + Orthophosphate (R02719, EC 3.1.3.5). Catalysed by 5'/3'-nucleotidase: surE.
- dGTP <=> dGMP. dGTP + H2O <=> dGMP + Diphosphate (R01855, EC 3.6.1.-). Catalysed by XTP/dITP diphosphohydrolase: G11222_03200.
- Deoxyguanosine <=> dGMP. dGMP + H2O <=> Deoxyguanosine + Orthophosphate (R01968, EC 3.1.3.5). Catalysed by 5'/3'-nucleotidase: surE.
- Dihydrofolate <=> Folate. Dihydrofolate + NAD+ <=> Folate + NADH + H+ (R02235, EC 1.5.1.3). Catalysed by dihydrofolate reductase: G11222_03235.
- Folate <=> Tetrahydrofolate. Tetrahydrofolate + 2 NAD+ <=> Folate + 2 NADH + 2 H+ (R00937, EC 1.5.1.3). Catalysed by dihydrofolate reductase: G11222_03235.
- Folinic acid <=> 5,10-Methenyltetrahydrofolate. ATP + Folinic acid + H+ <=> ADP + Orthophosphate + 5,10-Methenyltetrahydrofolate (R02301, EC 6.3.3.2). Catalysed by 5-formyltetrahydrofolate cyclo-ligase: G11222_03435.
- Tetrahydrofolate <=> 10-Formyltetrahydrofolate. L-Methionyl-tRNA + 10-Formyltetrahydrofolate <=> Tetrahydrofolate + N-Formylmethionyl-tRNA (R03940, EC 2.1.2.9). Catalysed by methionyl-tRNA formyltransferase: fmt (G11222_02790).
- Folate <=> Tetrahydrofolate. Tetrahydrofolate + 2 NADP+ <=> Folate + 2 NADPH + 2 H+ (R00940, EC 1.5.1.3). Catalysed by dihydrofolate reductase: G11222_03235.
- Dihydrofolate <=> Folate. Dihydrofolate + NADP+ <=> Folate + NADPH + H+ (R02236, EC 1.5.1.3). Catalysed by dihydrofolate reductase: G11222_03235.
- AMP <=> Adenine. AMP + H2O <=> Adenine + D-Ribose 5-phosphate (R00182, EC 3.2.2.4). Catalysed by AMP nucleosidase: G11222_04000.
- Adenosine <=> Adenine. Adenosine + Orthophosphate <=> Adenine + alpha-D-Ribose 1-phosphate (R01561, EC 2.4.2.1). Catalysed by purine-nucleoside/S-methyl-5'-thioadenosine phosphorylase / adenosine deaminase: G11222_00295.
- dATP <=> dADP. dATP + Pyruvate <=> dADP + Phosphoenolpyruvate (R01138, EC 2.7.1.40). Catalysed by pyruvate kinase: G11222_01710.
- dADP <=> dAMP. ATP + dAMP <=> ADP + dADP (R01547, EC 2.7.4.3). Catalysed by adenylate kinase: adk.
- dAMP <=> Deoxyadenosine. dAMP + H2O <=> Deoxyadenosine + Orthophosphate (R02088, EC 3.1.3.5). Catalysed by 5'/3'-nucleotidase: surE.
- Dimethylallyl diphosphate <=> tRNA containing 6-isopentenyladenosine. Dimethylallyl diphosphate + tRNA adenine <=> Diphosphate + tRNA containing 6-isopentenyladenosine (R01122, EC 2.5.1.75). Catalysed by tRNA dimethylallyltransferase: miaA (G11222_04080).
- 3-Methyl-2-oxobutanoic acid <=> L-Valine. L-Valine + H2O + NAD+ <=> 3-Methyl-2-oxobutanoic acid + Ammonia + NADH + H+ (R01434, EC 1.4.1.9). Catalysed by leucine dehydrogenase: G11222_04120.
- 3-Methyl-2-oxobutanoic acid <=> [Dihydrolipoyllysine-residue (2-methylpropanoyl)transferase] S-(2-methylpropanoyl)dihydrolipoyllysine. 3-Methyl-2-oxobutanoic acid + Enzyme N6-(lipoyl)lysine <=> [Dihydrolipoyllysine-residue (2-methylpropanoyl)transferase] S-(2-methylpropanoyl)dihydrolipoyllysine + CO2 (R01701, EC 1.2.4.4). Catalysed by 2-oxoisovalerate dehydrogenase E1 component: G11222_01755.
- 2-Oxobutanoate <=> 2-(alpha-Hydroxypropyl)thiamine diphosphate. 2-Oxobutanoate + Thiamin diphosphate <=> 2-(alpha-Hydroxypropyl)thiamine diphosphate + CO2 (R10996, EC 1.2.4.4). Catalysed by 2-oxoisovalerate dehydrogenase E1 component: G11222_01755.
- 2-(alpha-Hydroxypropyl)thiamine diphosphate <=> Enzyme N6-(S-propyldihydrolipoyl)lysine. 2-(alpha-Hydroxypropyl)thiamine diphosphate + Enzyme N6-(lipoyl)lysine <=> Enzyme N6-(S-propyldihydrolipoyl)lysine + Thiamin diphosphate (R10997, EC 1.2.4.4). Catalysed by 2-oxoisovalerate dehydrogenase E1 component: G11222_01755.
- (S)-3-Methyl-2-oxopentanoic acid <=> L-Isoleucine. L-Isoleucine + NAD+ + H2O <=> (S)-3-Methyl-2-oxopentanoic acid + Ammonia + NADH + H+ (R02196, EC 1.4.1.9). Catalysed by leucine dehydrogenase: G11222_04120.
- (S)-3-Methyl-2-oxopentanoic acid <=> [Dihydrolipoyllysine-residue (2-methylpropanoyl)transferase] S-(2-methylbutanoyl)dihydrolipoyllysine. (S)-3-Methyl-2-oxopentanoic acid + Enzyme N6-(lipoyl)lysine <=> [Dihydrolipoyllysine-residue (2-methylpropanoyl)transferase] S-(2-methylbutanoyl)dihydrolipoyllysine + CO2 (R04225, EC 1.2.4.4). Catalysed by 2-oxoisovalerate dehydrogenase E1 component: G11222_01755.
- D-Fructose 1-phosphate <=> Glycerone phosphate. D-Fructose 1-phosphate <=> Glycerone phosphate + D-Glyceraldehyde (R02568, EC 4.1.2.13). Catalysed by fructose-bisphosphate aldolase, class I: G11222_01100.
- CTP <=> CMP. CTP + H2O <=> CMP + Diphosphate (R00515, EC 3.6.1.-). Catalysed by nucleoside triphosphate pyrophosphatase: G11222_01800.
- CMP <=> Cytidine. CMP + H2O <=> Cytidine + Orthophosphate (R00511, EC 3.1.3.5). Catalysed by 5'/3'-nucleotidase: surE.
- CDP <=> CMP. ATP + CMP <=> ADP + CDP (R00512, EC 2.7.4.25). Catalysed by CMP/dCMP kinase: cmk (G11222_02365).
- dCTP <=> dUTP. dCTP + H2O <=> dUTP + Ammonia (R02325, EC 3.5.4.13). Catalysed by dCTP deaminase: dcd (G11222_00205).
- dUDP <=> dUMP. ATP + dUMP <=> ADP + dUDP (R02098, EC 2.7.4.9). Catalysed by dTMP kinase: tmk.
- L-Serine <=> 5,10-Methylenetetrahydromethanopterin. L-Serine + 5,6,7,8-Tetrahydromethanopterin <=> 5,10-Methylenetetrahydromethanopterin + Glycine + H2O (R09099, EC 2.1.2.1). Catalysed by glycine hydroxymethyltransferase: G11222_02240.
- Uroporphyrinogen I <=> Coproporphyrinogen I. Uroporphyrinogen I <=> Coproporphyrinogen I + 4 CO2 (R04972, EC 4.1.1.37). Catalysed by uroporphyrinogen decarboxylase: hemE.
- UMP <=> UTP. UTP + H2O <=> UMP + Diphosphate (R00662, EC 3.6.1.-). Catalysed by nucleoside triphosphate pyrophosphatase: G11222_01800.
- UMP <=> Uridine. UMP + H2O <=> Uridine + Orthophosphate (R00963, EC 3.1.3.5). Catalysed by 5'/3'-nucleotidase: surE.
- Thiamin diphosphate <=> Thiamin triphosphate. Thiamin diphosphate + ADP <=> Thiamin triphosphate + AMP (R11319, EC 2.7.4.3). Catalysed by adenylate kinase: adk.
- 2-Polyprenyl-6-methoxy-1,4-benzoquinone <=> 2-Polyprenyl-3-methyl-6-methoxy-1,4-benzoquinone. 2-Polyprenyl-6-methoxy-1,4-benzoquinone + S-Adenosyl-L-methionine <=> 2-Polyprenyl-3-methyl-6-methoxy-1,4-benzoquinone + S-Adenosyl-L-homocysteine (R08774). Catalysed by demethylmenaquinone methyltransferase / 2-methoxy-6-polyprenyl-1,4-benzoquinol methylase: ubiE.
- Links Ubiquinol and Ubiquinone. 2 Ubiquinol + Oxygen + 4 H+ <=> 2 Ubiquinone + 2 H2O + 4 H+ (R11325, EC 7.1.1.7). Catalysed by cytochrome bd ubiquinol oxidase subunit I: G11222_00070; cytochrome bd ubiquinol oxidase subunit II: G11222_00075.
- meso-2,6-Diaminoheptanedioate <=> UDP-N-acetylmuramoyl-L-alanyl-gamma-D-glutamyl-meso-2,6-diaminopimelate. ATP + UDP-N-acetylmuramoyl-L-alanyl-D-glutamate + meso-2,6-Diaminoheptanedioate <=> ADP + Orthophosphate + UDP-N-acetylmuramoyl-L-alanyl-gamma-D-glutamyl-meso-2,6-diaminopimelate (R02788, EC 6.3.2.13). Catalysed by UDP-N-acetylmuramoyl-L-alanyl-D-glutamate--2,6-diaminopimelate ligase: murE (G11222_01380).
- UDP-N-acetylmuramoyl-L-alanyl-gamma-D-glutamyl-meso-2,6-diaminopimelate <=> UDP-N-acetylmuramoyl-L-alanyl-D-glutamyl-6-carboxy-L-lysyl-D-alanyl-D-alanine. ATP + UDP-N-acetylmuramoyl-L-alanyl-gamma-D-glutamyl-meso-2,6-diaminopimelate + D-Alanyl-D-alanine <=> ADP + Orthophosphate + UDP-N-acetylmuramoyl-L-alanyl-D-glutamyl-6-carboxy-L-lysyl-D-alanyl-D-alanine (R04617, EC 6.3.2.10). Catalysed by UDP-N-acetylmuramoyl-tripeptide--D-alanyl-D-alanine ligase: G11222_04030.
- UDP-N-acetylmuramoyl-L-alanyl-D-glutamyl-6-carboxy-L-lysyl-D-alanyl-D-alanine <=> Undecaprenyl-diphospho-N-acetylmuramoyl-L-alanyl-D-glutamyl-meso-2,6-diaminopimeloyl-D-alanyl-D-alanine. UDP-N-acetylmuramoyl-L-alanyl-D-glutamyl-6-carboxy-L-lysyl-D-alanyl-D-alanine + di-trans,poly-cis-Undecaprenyl phosphate <=> UMP + Undecaprenyl-diphospho-N-acetylmuramoyl-L-alanyl-D-glutamyl-meso-2,6-diaminopimeloyl-D-alanyl-D-alanine (R05630, EC 2.7.8.13). Catalysed by phospho-N-acetylmuramoyl-pentapeptide-transferase: mraY (G11222_04035).
- Undecaprenyl-diphospho-N-acetylmuramoyl-L-alanyl-D-glutamyl-meso-2,6-diaminopimeloyl-D-alanyl-D-alanine <=> Undecaprenyl-diphospho-N-acetylmuramoyl-(N-acetylglucosamine)-L-alanyl-D-glutamyl-meso-2,6-diaminopimeloyl-D-alanyl-D-alanine. Undecaprenyl-diphospho-N-acetylmuramoyl-L-alanyl-D-glutamyl-meso-2,6-diaminopimeloyl-D-alanyl-D-alanine + UDP-N-acetyl-alpha-D-glucosamine <=> Undecaprenyl-diphospho-N-acetylmuramoyl-(N-acetylglucosamine)-L-alanyl-D-glutamyl-meso-2,6-diaminopimeloyl-D-alanyl-D-alanine + UDP (R05032, EC 2.4.1.227). Catalysed by UDP-N-acetylglucosamine--N-acetylmuramyl-(pentapeptide) pyrophosphoryl-undecaprenol N-acetylglucosamine transferase: murG (G11222_04055).
- Nicotinate D-ribonucleotide <=> Nicotinate D-ribonucleoside. Nicotinate D-ribonucleotide + H2O <=> Nicotinate D-ribonucleoside + Orthophosphate (R03346, EC 3.1.3.5). Catalysed by 5'/3'-nucleotidase: surE.
- dGDP <=> dGTP. dGTP + Pyruvate <=> dGDP + Phosphoenolpyruvate (R01858, EC 2.7.1.40). Catalysed by pyruvate kinase: G11222_01710.
- dGDP <=> dGMP. ATP + dGMP <=> ADP + dGDP (R02090, EC 2.7.4.8). Catalysed by guanylate kinase: gmk.
- dCDP <=> dCMP. ATP + dCMP <=> ADP + dCDP (R01665, EC 2.7.4.25). Catalysed by CMP/dCMP kinase: cmk.
- 4-Methyl-2-oxopentanoate <=> L-Leucine. L-Leucine + H2O + NAD+ <=> 4-Methyl-2-oxopentanoate + Ammonia + NADH + H+ (R01088, EC 1.4.1.9). Catalysed by leucine dehydrogenase: G11222_04120.
- Links Enzyme N6-(lipoyl)lysine + 4-Methyl-2-oxopentanoate and [Dihydrolipoyllysine-residue (2-methylpropanoyl)transferase] S-(3-methylbutanoyl)dihydrolipoyllysine. 4-Methyl-2-oxopentanoate + Enzyme N6-(lipoyl)lysine <=> [Dihydrolipoyllysine-residue (2-methylpropanoyl)transferase] S-(3-methylbutanoyl)dihydrolipoyllysine + CO2 (R01702, EC 1.2.4.4). Catalysed by 2-oxoisovalerate dehydrogenase E1 component: G11222_01755.
- Indole <=> L-Tryptophan. L-Serine + Indole <=> L-Tryptophan + H2O (R00674, EC 4.2.1.20). Catalysed by tryptophan synthase alpha chain: G11222_00875; tryptophan synthase beta chain: G11222_00870.
- dTTP <=> dTMP. dTTP + H2O <=> dTMP + Diphosphate (R11323, EC 3.6.1.-). Catalysed by nucleoside triphosphate pyrophosphatase: G11222_01800.
- Thymidine <=> dTMP. dTMP + H2O <=> Thymidine + Orthophosphate (R01569, EC 3.1.3.5). Catalysed by 5'/3'-nucleotidase: surE.
- Biotin <=> Biotinyl-5'-AMP. ATP + Biotin <=> Diphosphate + Biotinyl-5'-AMP (R01074, EC 6.3.4.15). Catalysed by BirA family transcriptional regulator, biotin operon repressor / biotin---[acetyl-CoA-carboxylase] ligase: G11222_03860.
- Biotinyl-5'-AMP <=> Holo-[carboxylase]. Biotinyl-5'-AMP + Apo-[carboxylase] <=> AMP + Holo-[carboxylase] (R05145, EC 6.3.4.15). Catalysed by BirA family transcriptional regulator, biotin operon repressor / biotin---[acetyl-CoA-carboxylase] ligase: G11222_03860.
- Tetrahydrobiopterin <=> 7,8-Dihydrobiopterin. Tetrahydrobiopterin + NADP+ <=> 7,8-Dihydrobiopterin + NADPH + H+ (R11765, EC 1.5.1.3). Catalysed by dihydrofolate reductase: G11222_03235.
- Reduced FMN <=> Prenylated FMNH2. Dimethylallyl phosphate + Reduced FMN <=> Prenylated FMNH2 + Orthophosphate (R11225, EC 2.5.1.129). Catalysed by flavin prenyltransferase: G11222_01125.
- D-Tagatose 6-phosphate <=> D-Tagatose 1,6-bisphosphate. D-Tagatose 6-phosphate + ATP <=> D-Tagatose 1,6-bisphosphate + ADP (R03236, EC 2.7.1.11). Catalysed by 6-phosphofructokinase 1: G11222_01050.
- D-Tagatose 6-phosphate <=> D-Tagatose 1,6-bisphosphate. CTP + D-Tagatose 6-phosphate <=> CDP + D-Tagatose 1,6-bisphosphate (R03237, EC 2.7.1.11). Catalysed by 6-phosphofructokinase 1: G11222_01050.
- D-Tagatose 6-phosphate <=> D-Tagatose 1,6-bisphosphate. UTP + D-Tagatose 6-phosphate <=> UDP + D-Tagatose 1,6-bisphosphate (R03238, EC 2.7.1.11). Catalysed by 6-phosphofructokinase 1: G11222_01050.
- D-Tagatose 6-phosphate <=> D-Tagatose 1,6-bisphosphate. ITP + D-Tagatose 6-phosphate <=> IDP + D-Tagatose 1,6-bisphosphate (R03239, EC 2.7.1.11). Catalysed by 6-phosphofructokinase 1: G11222_01050.
- 3'-Phosphoadenylyl sulfate <=> Adenylyl sulfate. 3'-Phosphoadenylyl sulfate + H2O <=> Adenylyl sulfate + Orthophosphate (R00508, EC 3.1.3.7). Catalysed by 3'(2'), 5'-bisphosphate nucleotidase: G11222_04125.
- sn-Glycerol 3-phosphate <=> Glycerone phosphate. sn-Glycerol 3-phosphate + NAD+ <=> Glycerone phosphate + NADH + H+ (R00842, EC 1.1.1.94). Catalysed by glycerol-3-phosphate dehydrogenase (NAD(P)+): gpsA (G11222_03800).
- sn-Glycerol 3-phosphate <=> Glycerone phosphate. sn-Glycerol 3-phosphate + NADP+ <=> Glycerone phosphate + NADPH + H+ (R00844, EC 1.1.1.94). Catalysed by glycerol-3-phosphate dehydrogenase (NAD(P)+): gpsA.
- CDP-diacylglycerol <=> Phosphatidylglycerophosphate. CDP-diacylglycerol + sn-Glycerol 3-phosphate <=> CMP + Phosphatidylglycerophosphate (R01801, EC 2.7.8.5). Catalysed by CDP-diacylglycerol---glycerol-3-phosphate 3-phosphatidyltransferase: G11222_02610, G11222_04255.
- D-Glucose 6-phosphate <=> D-Fructose 6-phosphate (R00771, EC 5.3.1.9). Catalysed by glucose-6-phosphate isomerase: pgi.
- Cys-Gly <=> Glycine + L-Cysteine. Cys-Gly + H2O <=> L-Cysteine + Glycine (R00899, EC 3.4.11.1). Catalysed by leucyl aminopeptidase: G11222_00240.
- R-S-Cysteinylglycine <=> S-Substituted L-cysteine. R-S-Cysteinylglycine + H2O <=> S-Substituted L-cysteine + Glycine (R04951, EC 3.4.11.1). Catalysed by leucyl aminopeptidase: G11222_00240.
- ITP <=> IMP. ITP + H2O <=> IMP + Diphosphate (R00720, EC 3.6.1.66). Catalysed by XTP/dITP diphosphohydrolase: G11222_03200.
- ITP <=> IDP. ATP + IDP <=> ADP + ITP (R00722, EC 2.7.4.6). Catalysed by nucleoside-diphosphate kinase: ndk.
- Acyl-[acyl-carrier protein] <=> trans-2,3-Dehydroacyl-[acyl-carrier protein]. Acyl-[acyl-carrier protein] + NADP+ <=> trans-2,3-Dehydroacyl-[acyl-carrier protein] + NADPH + H+ (R01404, EC 1.3.1.10). Catalysed by enoyl-[acyl-carrier protein] reductase I: G11222_00545.
- Deoxycytidine <=> dCMP. dCMP + H2O <=> Deoxycytidine + Orthophosphate (R01664, EC 3.1.3.5). Catalysed by 5'/3'-nucleotidase: surE.
- Nicotinamide-beta-riboside <=> Nicotinamide D-ribonucleotide. Nicotinamide D-ribonucleotide + H2O <=> Nicotinamide-beta-riboside + Orthophosphate (R02323, EC 3.1.3.5). Catalysed by 5'/3'-nucleotidase: surE.
- Deoxyuridine <=> dUMP. dUMP + H2O <=> Deoxyuridine + Orthophosphate (R02102, EC 3.1.3.5). Catalysed by 5'/3'-nucleotidase: surE.
- beta-D-Fructose 6-phosphate <=> alpha-D-Glucose 6-phosphate. alpha-D-Glucose 6-phosphate <=> beta-D-Fructose 6-phosphate (R02740, EC 5.3.1.9). Catalysed by glucose-6-phosphate isomerase: pgi.
- 3-Oxoacyl-[acyl-carrier protein] <=> (3R)-3-Hydroxyacyl-[acyl-carrier protein]. (3R)-3-Hydroxyacyl-[acyl-carrier protein] + NADP+ <=> 3-Oxoacyl-[acyl-carrier protein] + NADPH + H+ (R02767, EC 1.1.1.100). Catalysed by 3-oxoacyl-[acyl-carrier protein] reductase: fabG.
- (3R)-3-Hydroxyacyl-[acyl-carrier protein] <=> trans-2,3-Dehydroacyl-[acyl-carrier protein]. (3R)-3-Hydroxyacyl-[acyl-carrier protein] <=> trans-2,3-Dehydroacyl-[acyl-carrier protein] + H2O (R10208, EC 4.2.1.59). Catalysed by 3-hydroxyacyl-[acyl-carrier-protein] dehydratase: fabZ.
- UDP-N-acetylmuramoyl-L-alanine <=> UDP-N-acetylmuramoyl-L-alanyl-D-glutamate. ATP + UDP-N-acetylmuramoyl-L-alanine + D-Glutamate <=> ADP + Orthophosphate + UDP-N-acetylmuramoyl-L-alanyl-D-glutamate (R02783, EC 6.3.2.9). Catalysed by UDP-N-acetylmuramoylalanine--D-glutamate ligase: murD (G11222_04040).
- UDP-N-acetylmuramoyl-L-alanyl-gamma-D-glutamyl-L-lysine <=> UDPMurNAc(oyl-L-Ala-D-gamma-Glu-L-Lys-D-Ala-D-Ala). ATP + UDP-N-acetylmuramoyl-L-alanyl-gamma-D-glutamyl-L-lysine + D-Alanyl-D-alanine <=> ADP + Orthophosphate + UDPMurNAc(oyl-L-Ala-D-gamma-Glu-L-Lys-D-Ala-D-Ala) (R04573, EC 6.3.2.10). Catalysed by UDP-N-acetylmuramoyl-tripeptide--D-alanyl-D-alanine ligase: G11222_04030.
- UDPMurNAc(oyl-L-Ala-D-gamma-Glu-L-Lys-D-Ala-D-Ala) <=> MurAc(oyl-L-Ala-D-gamma-Glu-L-Lys-D-Ala-D-Ala)-diphospho-undecaprenol. UDPMurNAc(oyl-L-Ala-D-gamma-Glu-L-Lys-D-Ala-D-Ala) + di-trans,poly-cis-Undecaprenyl phosphate <=> UMP + MurAc(oyl-L-Ala-D-gamma-Glu-L-Lys-D-Ala-D-Ala)-diphospho-undecaprenol (R05629, EC 2.7.8.13). Catalysed by phospho-N-acetylmuramoyl-pentapeptide-transferase: mraY.
- MurAc(oyl-L-Ala-D-gamma-Glu-L-Lys-D-Ala-D-Ala)-diphospho-undecaprenol <=> Undecaprenyl-diphospho-N-acetylmuramoyl-(N-acetylglucosamine)-L-alanyl-gamma-D-glutamyl-L-lysyl-D-alanyl-D-alanine. MurAc(oyl-L-Ala-D-gamma-Glu-L-Lys-D-Ala-D-Ala)-diphospho-undecaprenol + UDP-N-acetyl-alpha-D-glucosamine <=> Undecaprenyl-diphospho-N-acetylmuramoyl-(N-acetylglucosamine)-L-alanyl-gamma-D-glutamyl-L-lysyl-D-alanyl-D-alanine + UDP (R05662, EC 2.4.1.227). Catalysed by UDP-N-acetylglucosamine--N-acetylmuramyl-(pentapeptide) pyrophosphoryl-undecaprenol N-acetylglucosamine transferase: murG.
- XTP <=> Xanthosine 5'-phosphate. XTP + H2O <=> Xanthosine 5'-phosphate + Diphosphate (R02720, EC 3.6.1.66). Catalysed by XTP/dITP diphosphohydrolase: G11222_03200.
- UDP-N-acetylmuramoyl-L-alanine <=> UDP-N-acetylmuramate. ATP + UDP-N-acetylmuramate + L-Alanine <=> ADP + Orthophosphate + UDP-N-acetylmuramoyl-L-alanine (R03193, EC 6.3.2.8). Catalysed by UDP-N-acetylmuramate--alanine ligase: G11222_04060.
- 3'-AMP <=> Adenosine. 3'-AMP + H2O <=> Adenosine + Orthophosphate (R01562, EC 3.1.3.6). Catalysed by 5'/3'-nucleotidase: surE.
- 3'-UMP <=> Uridine. 3'-UMP + H2O <=> Uridine + Orthophosphate (R01877, EC 3.1.3.6). Catalysed by 5'/3'-nucleotidase: surE.
- L-Selenocysteine <=> L-Alanine + Hydrogen selenide. L-Selenocysteine + Reduced acceptor <=> Hydrogen selenide + L-Alanine + Acceptor (R03599, EC 4.4.1.16). Catalysed by cysteine desulfurase / selenocysteine lyase: G11222_03660.
- Glutaminyl-tRNA <=> L-Glutamyl-tRNA(Gln). Glutaminyl-tRNA + L-Glutamate + Orthophosphate + ADP <=> L-Glutamyl-tRNA(Gln) + L-Glutamine + ATP + H2O (R03905, EC 6.3.5.7). Catalysed by aspartyl-tRNA(Asn)/glutamyl-tRNA(Gln) amidotransferase subunit A: gatA (G11222_00020); aspartyl-tRNA(Asn)/glutamyl-tRNA(Gln) amidotransferase subunit B: gatB (G11222_00025); aspartyl-tRNA(Asn)/glutamyl-tRNA(Gln) amidotransferase subunit C: gatC (G11222_00015).
- 3'-CMP <=> Cytidine. 3'-CMP + H2O <=> Cytidine + Orthophosphate (R02370, EC 3.1.3.6). Catalysed by 5'/3'-nucleotidase: surE.
- L-Selenomethionine <=> Selenomethionyl-tRNA(Met). ATP + L-Selenomethionine + tRNA(Met) <=> AMP + Diphosphate + Selenomethionyl-tRNA(Met) (R04773, EC 6.1.1.10). Catalysed by methionyl-tRNA synthetase: G11222_00170.
- Guanosine 3'-phosphate <=> Guanosine. Guanosine 3'-phosphate + H2O <=> Guanosine + Orthophosphate (R02148, EC 3.1.3.6). Catalysed by 5'/3'-nucleotidase: surE.
- (R)-Lipoate <=> Lipoyl-AMP. ATP + (R)-Lipoate <=> Diphosphate + Lipoyl-AMP (R07770, EC 6.3.1.20). Catalysed by lipoate---protein ligase: G11222_01460, G11222_02635.
- (R)-Lipoate <=> Enzyme N6-(lipoyl)lysine. ATP + (R)-Lipoate + [Lipoyl-carrier protein]-L-lysine <=> Protein N6-(lipoyl)lysine + AMP + Diphosphate (R11143, EC 6.3.1.20). Catalysed by lipoate---protein ligase: G11222_01460, G11222_02635.
- H. pylori KDO2-lipid IVA <=> Stearoyl-KDO2-lipid IVA. Octadecanoyl-[acyl-carrier protein] + H. pylori KDO2-lipid IVA <=> Stearoyl-KDO2-lipid IVA + Acyl-carrier protein (R12193, EC 2.3.1.-). Catalysed by Kdo2-lipid IVA lauroyltransferase/acyltransferase: G11222_00055.
- Acyl-[acyl-carrier protein] <=> Acyl phosphate. Acyl-[acyl-carrier protein] + Orthophosphate <=> Acyl phosphate + Acyl-carrier protein (R12240, EC 2.3.1.274). Catalysed by phosphate acyltransferase: G11222_04330.
- (R)-Lipoate <=> Lipoylprotein. ATP + (R)-Lipoate + Glycine cleavage system H <=> Lipoylprotein + AMP + Diphosphate (R12433, EC 6.3.1.20). Catalysed by lipoate---protein ligase: G11222_01460, G11222_02635.
- Dihydrolipoate <=> Dihydrolipoyl-AMP. ATP + Dihydrolipoate <=> Dihydrolipoyl-AMP + Diphosphate (R12434). Catalysed by lipoate---protein ligase: G11222_01460, G11222_02635.
- Acyl-[acyl-carrier protein] + Malonyl-[acyl-carrier protein] <=> 3-Oxoacyl-[acyl-carrier protein] + CO2 + Acyl-carrier protein (R02768, EC 2.3.1.179). Catalysed by 3-oxoacyl-[acyl-carrier-protein] synthase II: G11222_04100.

Other genes on the map
- G11222_01575: V-type ATP synthase subunit A [K02117; EC 7.1.2.2, 7.2.2.1]
- G11222_01570: V-type ATP synthase subunit B [K02118]
- G11222_01565: V-type ATP synthase subunit D [K02120]
- G11222_01585: V-type ATP synthase subunit E [K02121]
- G11222_01560: V-type ATP synthase subunit I [K02123]
- G11222_01555: V-type ATP synthase subunit K [K02124]
- G11222_01385: penicillin-binding protein [K03587; EC 3.4.16.4]
- G11222_02895: D-alanyl-D-alanine carboxypeptidase [K07258; EC 3.4.16.4]

Name of this pathway: Metabolic pathways - Chlamydia trachomatis G/11222
KEGG pathway ctq01100

Modules complete in this genome
- Shikimate pathway, phosphoenolpyruvate + erythrose-4P => chorismate (M00022)
- Pyrimidine ribonucleotide biosynthesis, UMP => UDP/UTP,CDP/CTP (M00052)
- Deoxyribonucleotide biosynthesis, ADP/GDP/CDP/UDP => dATP/dGTP/dCTP/dUTP (M00053)
- Glycolysis, core module involving three-carbon compounds (M00002)
- Pentose phosphate pathway (Pentose phosphate cycle) (M00004)
- Pentose phosphate pathway, oxidative phase, glucose-6P => ribulose-5P (M00006)
- Pentose phosphate pathway, non-oxidative phase, fructose-6P => ribose-5P (M00007)
- Heme biosynthesis, plants and bacteria, glutamate => heme (M00121)
- Fatty acid biosynthesis, initiation (M00082)
- Fatty acid biosynthesis, elongation (M00083)
- Pyruvate oxidation, pyruvate => acetyl-CoA (M00307)
- Phosphatidylethanolamine (PE) biosynthesis, PA => PS => PE (M00093)
- Tetrahydrofolate biosynthesis, mediated by ribA and trpF, GTP => THF (M00840)
- Glycogen biosynthesis, glucose-1P => glycogen/starch (M00854)
- UDP-GlcNAc biosynthesis, prokaryotes, Fru-6P => UDP-GlcNAc (M00909)

Related pathways
- Glycolysis / Gluconeogenesis; Citrate cycle (TCA cycle); Pentose phosphate pathway; Fructose and mannose metabolism; Fatty acid biosynthesis; Mycolic acid biosynthesis; Ubiquinone and other terpenoid-quinone biosynthesis; Oxidative phosphorylation; Purine metabolism; Pyrimidine metabolism; Alanine, aspartate and glutamate metabolism; Glycine, serine and threonine metabolism; Monobactam biosynthesis; Cysteine and methionine metabolism; Valine, leucine and isoleucine degradation; Valine, leucine and isoleucine biosynthesis; Lysine biosynthesis; Lysine degradation; Arginine and proline metabolism; Phenylalanine, tyrosine and tryptophan biosynthesis; Selenocompound metabolism; D-Amino acid metabolism; Glutathione metabolism; Starch and sucrose metabolism; Amino sugar and nucleotide sugar metabolism; Lipopolysaccharide biosynthesis; Biosynthesis of various nucleotide sugars; Peptidoglycan biosynthesis; Glycerolipid metabolism; Glycerophospholipid metabolism; Pyruvate metabolism; Glyoxylate and dicarboxylate metabolism; Propanoate metabolism; One carbon pool by folate; Methane metabolism; Carbon fixation by Calvin cycle; Other carbon fixation pathways; Thiamine metabolism; Riboflavin metabolism; Nicotinate and nicotinamide metabolism; Pantothenate and CoA biosynthesis; Biotin metabolism; Lipoic acid metabolism; Folate biosynthesis; Porphyrin metabolism; Terpenoid backbone biosynthesis; Sulfur metabolism
